One subsystem of Path2Models BMID000000141643, a genome-scale metabolic model of Mycobacterium bovis (strain BCG / Tokyo 172 / ATCC 35737 / TMC 1019): 1 reaction.
The model assigns no subsystems; reactions are grouped by the KEGG pathway of their KEGG reaction, so a group may be only a fragment of its pathway. Arrows are two-way because the pipeline did not curate directions.

- H(+) + (2E,6E)-farnesal + NADPH ⇌ (2E,6E)-farnesol + NADP(+) in the intracellular. 2-trans,6-trans-farnesol:NADP+ 1-oxidoreductase (EC 1.1.1.216), no gene assigned. KEGG R03264.

Subsystem: Sesquiterpenoid and triterpenoid biosynthesis